One subsystem of BiGGr 562_29101, a genome-scale metabolic model of Escherichia coli (genome 562.29101): 54 reactions and 37 genes.
The model file names no subsystems; reactions are grouped by the subsystem or pathway that their identifiers have in BiGG, VMH, KEGG or MetaCyc, so a group may be only a fragment of its pathway.

reaction | equation | compartment | EC | gene rule | PMID
phosphoglucosamine mutase | alpha-D-glucosamine 1-phosphate(1-) <=> alpha-D-glucosamine 6-phosphate(1-) | cytosol | 5.4.2.10 | HEONIOLP_02384 | -
glutamate racemase | D-glutamate(1-) <=> L-glutamate(1-) | cytosol | 5.1.1.3 | HEONIOLP_03317 | -
glucosamine-1-phosphate N-acetyltransferase | acetyl-CoA(4-) + alpha-D-glucosamine 1-phosphate(1-) => N-acetyl-alpha-D-glucosamine 1-phosphate(2-) + coenzyme A(4-) + hydron | cytosol | 2.3.1.157, 2.3.1.4 | HEONIOLP_03032 | -
UDP-N-acetylglucosamine diphosphorylase | N-acetyl-alpha-D-glucosamine 1-phosphate(2-) + hydron + UTP(4-) => diphosphate(3-) + UDP-N-acetyl-alpha-D-glucosamine(2-) | cytosol | 2.7.7.23 | HEONIOLP_03032 | -
UDP-N-acetylglucosamine 2-epimerase | UDP-N-acetyl-alpha-D-glucosamine(2-) <=> UDP-N-acetyl-alpha-D-mannosamine(2-) | cytosol | 5.1.3.14 | HEONIOLP_03086 | -
UDP-N-acetyl-D-mannosamine oxidoreductase | water + 2 NAD(1-) + UDP-N-acetyl-alpha-D-mannosamine(2-) => 3 hydron + 2 NADH(2-) + UDP-N-acetyl-alpha-D-mannosaminouronate(3-) | cytosol | 1.1.1.336 | HEONIOLP_03087 | -
GDP-4-oxo-L-fucose reductase | GDP-4-dehydro-6-deoxy-alpha-D-mannose(2-) + hydron + NADPH(4-) => GDP-beta-L-fucose(2-) + NADP(3-) | cytosol | 1.1.1.271 | HEONIOLP_01228 | -
glucose-1-phosphate thymidylyltransferase | dTTP(4-) + D-glucopyranose 1-phosphate(2-) + hydron => dTDP-alpha-D-glucose(2-) + diphosphate(3-) | cytosol | 2.7.7.24 | HEONIOLP_03089 | -
dTDPglucose 4,6-dehydratase | dTDP-alpha-D-glucose(2-) => dTDP-4-dehydro-6-deoxy-alpha-D-glucose(2-) + water | cytosol | 4.2.1.46 | HEONIOLP_03088 | -
dTDP-4-dehydrorhamnose 3,5-epimerase | dTDP-4-dehydro-6-deoxy-alpha-D-glucose(2-) => dTDP-4-dehydro-beta-L-rhamnose(2-) | cytosol | 5.1.3.13 | GAP | -
dTDP-4-dehydrorhamnose reductase | dTDP-4-dehydro-beta-L-rhamnose(2-) + hydron + NADPH(4-) => dTDP-6-deoxy-beta-L-mannose(2-) + NADP(3-) | cytosol | 1.1.1.133 | GAP | -
UDP-N-acetylenolpyruvoylglucosamine reductase | hydron + NADPH(4-) + UDP-N-acetyl-3-O-(1-carboxylatovinyl)-alpha-D-glucosamine(3-) => NADP(3-) + UDP-N-acetyl-alpha-D-muramate(3-) | cytosol | 1.3.1.98 | HEONIOLP_03322 | -
UDP-N-acetylmuramoyl-L-alanine synthetase | L-alanine + ATP(4-) + UDP-N-acetyl-alpha-D-muramate(3-) => ADP(3-) + hydron + hydrogenphosphate + UDP-N-acetylmuramoyl-L-alaninate(3-) | cytosol | 6.3.2.8 | HEONIOLP_03921 | -
D-alanine-D-alanine ligase (reversible) | 2 D-alanine + ATP(4-) <=> ADP(3-) + D-alanyl-D-alanine zwitterion + hydron + hydrogenphosphate | cytosol | 6.3.2.4 | HEONIOLP_04188 or HEONIOLP_03922 | -
UDP-N-acetylmuramoyl-L-alanyl-D-glutamyl-meso-2,6-diaminopimeloyl-D-alanyl-D-alanine synthetase | D-alanyl-D-alanine zwitterion + ATP(4-) + UDP-N-acetyl-alpha-D-muramoyl-L-alanyl-D-gamma-glutamyl-meso-2,6-diaminoheptanedioate(4-) => ADP(3-) + hydron + hydrogenphosphate + UDP-N-acetylmuramoyl-L-alanyl-gamma-D-glutamyl-meso-2,6-diaminopimeloyl-D-alanyl-D-alaninate(4-) | cytosol | 6.3.2.10 | HEONIOLP_03916 | -
UTP-glucose-1-phosphate uridylyltransferase (irreversible) | D-glucopyranose 1-phosphate(2-) + hydron + UTP(4-) => diphosphate(3-) + UDP-alpha-D-glucose(2-) | cytosol | 2.7.7.64, 2.7.7.9 | HEONIOLP_01218 | -
UDPglucose 6-dehydrogenase | water + 2 NAD(1-) + UDP-alpha-D-glucose(2-) => 3 hydron + 2 NADH(2-) + UDP-alpha-D-glucuronate(3-) | cytosol | 1.1.1.22 | HEONIOLP_01201 | -
mannose-1-phosphate guanylyltransferase (GDP) | GDP(3-) + hydron + alpha-D-mannose 1-phosphate(2-) => GDP-alpha-D-mannose(2-) + hydrogenphosphate | cytosol | 2.7.7.22 | HEONIOLP_01225 | -
GDP-mannose mannosyl hydrolase | GDP-alpha-D-mannose(2-) + water => GDP(3-) + hydron + D-mannopyranose | cytosol | - | HEONIOLP_01227 | -
GDP-mannose phyrophosphatase | GDP-alpha-D-mannose(2-) + water => guanosine 5'-monophosphate(2-) + 2 hydron + alpha-D-mannose 1-phosphate(2-) | cytosol | 3.6.1.-, 3.6.1.21 | HEONIOLP_01651 | -
undecaprenyl-phosphate glucose phosphotransferase | ditrans,polycis-undecaprenyl phosphate(2-) + UDP-alpha-D-glucose(2-) <=> alpha-D-glucosyl ditrans,polycis-undecaprenyl diphosphate(2-) + uridine 5'-monophosphate(2-) | cytosol | - | HEONIOLP_01223 | -
phospho-N-acetylmuramoyl-pentapeptide-transferase (meso-2,6-diaminopimelate) | ditrans,polycis-undecaprenyl phosphate(2-) + UDP-N-acetylmuramoyl-L-alanyl-gamma-D-glutamyl-meso-2,6-diaminopimeloyl-D-alanyl-D-alaninate(4-) => undecaprenyldiphospho-N-acetylmuramoyl-L-alanyl-D-gamma-glutamyl-meso-2,6-diaminopimeloyl-D-alanyl-D-alanine(4-) + uridine 5'-monophosphate(2-) | cytosol | 2.7.8.13 | HEONIOLP_03917 | -
UDP-N-acetylglucosamine-N-acetylmuramyl-(pentapeptide)pyrophosphoryl-undecaprenol N-acetylglucosamine transferase | UDP-N-acetyl-alpha-D-glucosamine(2-) + undecaprenyldiphospho-N-acetylmuramoyl-L-alanyl-D-gamma-glutamyl-meso-2,6-diaminopimeloyl-D-alanyl-D-alanine(4-) => hydron + undecaprenyldiphospho-N-acetyl-(N-acetylglucosaminyl)muramoyl-L-alanyl-D-gamma-glutamyl-meso-2,6-diaminopimeloyl-D-alanyl-D-alanine(4-) + UDP(3-) | cytosol | 2.4.1.227 | HEONIOLP_03920 | -
UDP-N-acetylmuramoyl-L-alanyl-D-glutamate synthetase | ATP(4-) + D-glutamate(1-) + UDP-N-acetylmuramoyl-L-alaninate(3-) => ADP(3-) + hydron + hydrogenphosphate + UDP-N-acetyl-alpha-D-muramoyl-L-alanyl-D-glutamate(4-) | cytosol | 6.3.2.9 | HEONIOLP_03918 | -
UDP-N-acetylmuramoyl-L-alanyl-D-glutamyl-meso-2,6-diaminopimelate synthetase | meso-2,6-diaminopimelic acid dizwitterion + ATP(4-) + UDP-N-acetyl-alpha-D-muramoyl-L-alanyl-D-glutamate(4-) => ADP(3-) + hydron + hydrogenphosphate + UDP-N-acetyl-alpha-D-muramoyl-L-alanyl-D-gamma-glutamyl-meso-2,6-diaminoheptanedioate(4-) | cytosol | 6.3.2.13 | HEONIOLP_03915 | -
UDP-N-acetyl-D-mannosaminuronic acid transferase | UDP-N-acetyl-alpha-D-mannosaminouronate(3-) + N-acetyl-alpha-D-glucosaminyl-1-diphospho-ditrans,polycis-undecaprenol(2-) => hydron + UDP(3-) + beta-D-ManNAcA-(1->4)-alpha-D-GlcNAc-1-diphospho-ditrans,polycis-undecaprenol(3-) | cytosol | 2.4.1.180 | HEONIOLP_03095 | -
UDP-N-acetylglucosamine:undecaprenylphosphate N-acetylglucosamine -1-phosphate transferase | UDP-N-acetyl-alpha-D-glucosamine(2-) + ditrans,polycis-undecaprenyl phosphate(2-) => uridine 5'-monophosphate(2-) + N-acetyl-alpha-D-glucosaminyl-1-diphospho-ditrans,polycis-undecaprenol(2-) | cytosol | - | HEONIOLP_03084 | -
fatty-acid-CoA ligase (hexadecanoate transport via vectoral Co-A coupling) | ATP(4-) [cytosol] + coenzyme A(4-) [cytosol] + hydron [periplasm] + hexadecanoate [periplasm] => adenosine 5'-monophosphate(2-) [cytosol] + hydron [cytosol] + palmitoyl-CoA(4-) [cytosol] + diphosphate(3-) [cytosol] | several | - | HEONIOLP_05194 or HEONIOLP_05087 | -
fatty-acid-CoA thioesterase (hexadecanoate) | water + palmitoyl-CoA(4-) => coenzyme A(4-) + hydron + hexadecanoate | cytosol | 3.1.2.2, 3.1.2.22 | HEONIOLP_04262 | -
fatty-acid-CoA ligase (octadecanoate transport via vectoral Co-A coupling) | ATP(4-) [cytosol] + coenzyme A(4-) [cytosol] + hydron [periplasm] + octadecanoate [periplasm] => adenosine 5'-monophosphate(2-) [cytosol] + hydron [cytosol] + diphosphate(3-) [cytosol] + stearoyl-CoA(4-) [cytosol] | several | - | HEONIOLP_05194 or HEONIOLP_05087 | -
fatty-acid-CoA thioesterase (octadecanoate) | water + stearoyl-CoA(4-) => coenzyme A(4-) + hydron + octadecanoate | cytosol | 3.1.2.2 | HEONIOLP_04262 | -
fatty-acid-CoA ligase (octanoate transport via vectoral Co-A coupling) | ATP(4-) [cytosol] + coenzyme A(4-) [cytosol] + hydron [periplasm] + octanoate [periplasm] => adenosine 5'-monophosphate(2-) [cytosol] + hydron [cytosol] + octanoyl-CoA(4-) [cytosol] + diphosphate(3-) [cytosol] | several | - | HEONIOLP_05087 or HEONIOLP_05194 | -
fatty-acid-CoA thioesterase (octanoate) | water + octanoyl-CoA(4-) => coenzyme A(4-) + hydron + octanoate | cytosol | - | HEONIOLP_04262 | -
fatty-acid-CoA ligase (hexanoate transport via vectoral Co-A coupling) | ATP(4-) [cytosol] + coenzyme A(4-) [cytosol] + hydron [periplasm] + hexanoate [periplasm] => adenosine 5'-monophosphate(2-) [cytosol] + hydron [cytosol] + hexanoyl-CoA(4-) [cytosol] + diphosphate(3-) [cytosol] | several | - | HEONIOLP_05087 or HEONIOLP_05194 | -
fatty-acid-CoA thioesterase (hexanoate) | water + hexanoyl-CoA(4-) => coenzyme A(4-) + hydron + hexanoate | cytosol | - | HEONIOLP_04262 | -
fatty-acid-CoA ligase (decanoate transport via vectoral Co-A coupling) | ATP(4-) [cytosol] + coenzyme A(4-) [cytosol] + decanoate [periplasm] + hydron [periplasm] => adenosine 5'-monophosphate(2-) [cytosol] + decanoyl-CoA(4-) [cytosol] + hydron [cytosol] + diphosphate(3-) [cytosol] | several | - | HEONIOLP_05087 or HEONIOLP_05194 | -
fatty-acid-CoA thioesterase (decanoate) | decanoyl-CoA(4-) + water => coenzyme A(4-) + decanoate + hydron | cytosol | 3.1.2.2 | HEONIOLP_04262 | -
fatty-acid-CoA ligase (dodecanoate transport via vectoral Co-A coupling) | ATP(4-) [cytosol] + coenzyme A(4-) [cytosol] + dodecanoate [periplasm] + hydron [periplasm] => adenosine 5'-monophosphate(2-) [cytosol] + lauroyl-CoA(4-) [cytosol] + hydron [cytosol] + diphosphate(3-) [cytosol] | several | - | HEONIOLP_05194 or HEONIOLP_05087 | -
fatty-acid-CoA thioesterase (dodecanoate) | lauroyl-CoA(4-) + water => coenzyme A(4-) + dodecanoate + hydron | cytosol | 3.1.2.2 | HEONIOLP_04262 | -
fatty-acid-CoA ligase (tetradecanoate transport via vectoral Co-A coupling) | ATP(4-) [cytosol] + coenzyme A(4-) [cytosol] + hydron [periplasm] + tetradecanoate [periplasm] => adenosine 5'-monophosphate(2-) [cytosol] + hydron [cytosol] + diphosphate(3-) [cytosol] + myristoyl-CoA(4-) [cytosol] | several | - | HEONIOLP_05194 or HEONIOLP_05087 | -
fatty-acid-CoA thioesterase (tetradecanoate) | water + myristoyl-CoA(4-) => coenzyme A(4-) + hydron + tetradecanoate | cytosol | 3.1.2.2 | HEONIOLP_04262 | -
fatty-acid-CoA ligase (octadecenoate transport via vectoral Co-A coupling) | ATP(4-) [cytosol] + coenzyme A(4-) [cytosol] + hydron [periplasm] + oleate [periplasm] => adenosine 5'-monophosphate(2-) [cytosol] + hydron [cytosol] + oleoyl-CoA(4-) [cytosol] + diphosphate(3-) [cytosol] | several | - | HEONIOLP_05087 or HEONIOLP_05194 | -
fatty-acid-CoA thioesterase (octadecenoate) | water + oleoyl-CoA(4-) => coenzyme A(4-) + hydron + oleate | cytosol | - | HEONIOLP_04262 | -
fatty-acid-CoA ligase (tetradecenoate transport via vectoral Co-A coupling) | ATP(4-) [cytosol] + coenzyme A(4-) [cytosol] + hydron [periplasm] + myristoleate [periplasm] => adenosine 5'-monophosphate(2-) [cytosol] + hydron [cytosol] + diphosphate(3-) [cytosol] + (9Z)-myristoleoyl-CoA(4-) [cytosol] | several | - | HEONIOLP_05194 or HEONIOLP_05087 | -
fatty-acid-CoA thioesterase (tetradecenoate) | water + (9Z)-myristoleoyl-CoA(4-) => coenzyme A(4-) + hydron + myristoleate | cytosol | - | HEONIOLP_04262 | -
fatty-acid-CoA ligase (hexadecenoate transport via vectoral Co-A coupling) | ATP(4-) [cytosol] + coenzyme A(4-) [cytosol] + hydron [periplasm] + palmitoleate [periplasm] => adenosine 5'-monophosphate(2-) [cytosol] + hydron [cytosol] + palmitoleoyl-CoA(4-) [cytosol] + diphosphate(3-) [cytosol] | several | - | HEONIOLP_05087 or HEONIOLP_05194 | -
fatty-acid-CoA thioesterase (hexadecenoate) | water + palmitoleoyl-CoA(4-) => coenzyme A(4-) + hydron + palmitoleate | cytosol | - | HEONIOLP_04262 | -
glutamine-fructose-6-phosphate transaminase | beta-D-fructofuranose 6-phosphate(2-) + L-glutamine => alpha-D-glucosamine 6-phosphate(1-) + L-glutamate(1-) | cytosol | 2.6.1.16 | HEONIOLP_03031 | -
Ethanolamine ammonia-lyase | ethanolaminium(1+) => acetaldehyde + ammonium | cytosol | 4.3.1.7 | HEONIOLP_01634 and HEONIOLP_01633 | -
myo-inositol 1-phosphatase | water + 1D-myo-inositol 1-phosphate(2-) => myo-inositol + hydrogenphosphate | cytosol | 3.1.3.25 | HEONIOLP_01729 | -
undecaprenyl-diphosphatase | water + ditrans,polycis-undecaprenyl diphosphate(3-) => hydron + hydrogenphosphate + ditrans,polycis-undecaprenyl phosphate(2-) | cytosol | - | HEONIOLP_04708 or HEONIOLP_00452 or HEONIOLP_02268 | -
undecaprenyl-diphosphatase (periplasm) | water + ditrans,polycis-undecaprenyl diphosphate(3-) => hydron + hydrogenphosphate + ditrans,polycis-undecaprenyl phosphate(2-) | periplasm | - | HEONIOLP_00452 or HEONIOLP_02268 or HEONIOLP_04708 | -
5-keto-4-deoxyuronate isomerase | 5-dehydro-4-deoxy-D-glucuronate => 3-deoxy-D-glycero-hexo-2,5-diulosonate | cytosol | - | HEONIOLP_02026 | -
UDPgalactopyranose mutase | UDP-alpha-D-galactose(2-) => UDP-alpha-D-galactofuranose(2-) | cytosol | 5.4.99.9 | GAP | -

Subsystem: Cell Envelope Biosynthesis